One subsystem of AGORA2 Escherichia coli p0305293 1, a genome-scale metabolic model of Escherichia coli p0305293 1, version 2.01: 1143 reactions (part 6 of 6).

- Sb_Y (Intermediate Of M4) [extracellular space] <-> Sb_Y (Intermediate Of M4) [periplasm]. Sb_Y (Intermediate Of M4) diffusion extracellular to periplasm, no gene assigned.
- SCH 488128 [extracellular space] <-> SCH 488128 [periplasm]. SCH 488128 diffusion extracellular to periplasm, no gene assigned.
- H+ [periplasm] + SCH 488128 [periplasm] -> H+ [cytosol] + SCH 488128 [cytosol]. Glucuronate transport in via proton symport SCH 488128, periplasmatic, no gene assigned.
- SCH 57871 Glucuronide [extracellular space] <-> SCH 57871 Glucuronide [periplasm]. SCH 57871 Glucuronide diffusion extracellular to periplasm, no gene assigned.
- H+ [periplasm] + SCH 57871 Glucuronide [periplasm] -> H+ [cytosol] + SCH 57871 Glucuronide [cytosol]. Glucuronate transport in via proton symport SCH 57871 Glucuronide, periplasmatic, no gene assigned.
- SCH 57871 [cytosol] -> SCH 57871 [periplasm]. beta-glucuronidase reaction product export SCH 57871, periplasmatic, no gene assigned.
- SCH 57871 [extracellular space] <-> SCH 57871 [periplasm]. SCH 57871 diffusion extracellular to periplasm, no gene assigned.
- selenite [extracellular space] <-> selenite [periplasm]. selenite diffusion extracellular to periplasm, no gene assigned.
- selenate [extracellular space] <-> selenate [periplasm]. selenate diffusion extracellular to periplasm, no gene assigned.
- D-serine [extracellular space] <-> D-serine [periplasm]. D-serine diffusion extracellular to periplasm, no gene assigned.
- H+ [periplasm] + D-serine [periplasm] <-> H+ [cytosol] + D-serine [cytosol]. d_Serine transport via proton symport, periplasmatic, no gene assigned.
- L-serine [extracellular space] <-> L-serine [periplasm]. L-serine diffusion extracellular to periplasm, no gene assigned.
- H+ [periplasm] + L-serine [periplasm] -> H+ [cytosol] + L-serine [cytosol]. Major Facilitator (Mfs) Tcdb:2.A.18.8.1, periplasmatic, no gene assigned.
- L-serine [periplasm] <-> L-serine [cytosol]. Major Facilitator (Mfs) Tcdb:2.A.1.44.1, periplasmatic, no gene assigned.
- Nw 1689 Acyl Glucuronide [extracellular space] <-> Nw 1689 Acyl Glucuronide [periplasm]. Nw 1689 Acyl Glucuronide diffusion extracellular to periplasm, no gene assigned.
- H+ [periplasm] + Nw 1689 Acyl Glucuronide [periplasm] -> H+ [cytosol] + Nw 1689 Acyl Glucuronide [cytosol]. Glucuronate transport in via proton symport Nw 1689 Acyl Glucuronide, periplasmatic, no gene assigned.
- Nw 1689 (N-Dealkylated Safinamide) [cytosol] -> Nw 1689 (N-Dealkylated Safinamide) [periplasm]. beta-glucuronidase reaction product export Nw 1689 (N-Dealkylated Safinamide), periplasmatic, no gene assigned.
- Nw 1689 (N-Dealkylated Safinamide) [extracellular space] <-> Nw 1689 (N-Dealkylated Safinamide) [periplasm]. Nw 1689 (N-Dealkylated Safinamide) diffusion extracellular to periplasm, no gene assigned.
- Sulfathiazole Glucuronide [extracellular space] <-> Sulfathiazole Glucuronide [periplasm]. Sulfathiazole Glucuronide diffusion extracellular to periplasm, no gene assigned.
- H+ [periplasm] + Sulfathiazole Glucuronide [periplasm] -> H+ [cytosol] + Sulfathiazole Glucuronide [cytosol]. Glucuronate transport in via proton symport Sulfathiazole Glucuronide, periplasmatic, no gene assigned.
- Sulfathiazole [cytosol] -> Sulfathiazole [periplasm]. beta-glucuronidase reaction product export Sulfathiazole, periplasmatic, no gene assigned.
- Sulfathiazole [extracellular space] <-> Sulfathiazole [periplasm]. Sulfathiazole diffusion extracellular to periplasm, no gene assigned.
- Siroheme [extracellular space] <-> Siroheme [periplasm]. Siroheme diffusion extracellular to periplasm, no gene assigned.
- ATP [cytosol] + H2O [cytosol] + Siroheme [periplasm] -> ADP [cytosol] + H+ [cytosol] + phosphate [cytosol] + Siroheme [cytosol]. Siroheme transport via ABC system, periplasmatic, no gene assigned.
- simvastatin-acyl-glucuronide [extracellular space] <-> simvastatin-acyl-glucuronide [periplasm]. simvastatin-acyl-glucuronide diffusion extracellular to periplasm, no gene assigned.
- H+ [periplasm] + simvastatin-acyl-glucuronide [periplasm] -> H+ [cytosol] + simvastatin-acyl-glucuronide [cytosol]. Glucuronate transport in via proton symport simvastatin-acyl-glucuronide, periplasmatic, no gene assigned.
- 2-Sulfamoylacetylphenol Glucuronide [extracellular space] <-> 2-Sulfamoylacetylphenol Glucuronide [periplasm]. 2-Sulfamoylacetylphenol Glucuronide diffusion extracellular to periplasm, no gene assigned.
- H+ [periplasm] + 2-Sulfamoylacetylphenol Glucuronide [periplasm] -> H+ [cytosol] + 2-Sulfamoylacetylphenol Glucuronide [cytosol]. Glucuronate transport in via proton symport 2-Sulfamoylacetylphenol Glucuronide, periplasmatic, no gene assigned.
- 2-Sulfamoylacetylphenol [cytosol] -> 2-Sulfamoylacetylphenol [periplasm]. beta-glucuronidase reaction product export 2-Sulfamoylacetylphenol, periplasmatic, no gene assigned.
- 2-Sulfamoylacetylphenol [extracellular space] <-> 2-Sulfamoylacetylphenol [periplasm]. 2-Sulfamoylacetylphenol diffusion extracellular to periplasm, no gene assigned.
- simvastatin dihydroxy acid form [cytosol] -> simvastatin dihydroxy acid form [periplasm]. beta-glucuronidase reaction product export simvastatin dihydroxy acid form, periplasmatic, no gene assigned.
- simvastatin dihydroxy acid form [extracellular space] <-> simvastatin dihydroxy acid form [periplasm]. simvastatin dihydroxy acid form diffusion extracellular to periplasm, no gene assigned.
- SN38 glucuronide [extracellular space] <-> SN38 glucuronide [periplasm]. SN38 glucuronide diffusion extracellular to periplasm, no gene assigned.
- H+ [periplasm] + SN38 glucuronide [periplasm] -> H+ [cytosol] + SN38 glucuronide [cytosol]. Glucuronate transport in via proton symport SN38 glucuronide, periplasmatic, no gene assigned.
- SN-38 [cytosol] -> SN-38 [periplasm]. beta-glucuronidase reaction product export SN-38 (active metabolite of irinotecan), periplasmatic, no gene assigned.
- SN-38 [extracellular space] <-> SN-38 [periplasm]. SN-38 diffusion extracellular to periplasm, no gene assigned.
- sulfate [extracellular space] <-> sulfate [periplasm]. sulfate diffusion extracellular to periplasm, no gene assigned.
- H+ [periplasm] + sulfate [periplasm] <-> H+ [cytosol] + sulfate [cytosol]. sulfate transport in via proton symport, periplasmatic, no gene assigned.
- ATP [cytosol] + H2O [cytosol] + sulfate [periplasm] -> ADP [cytosol] + H+ [cytosol] + phosphate [cytosol] + sulfate [cytosol]. sulfate transport via ABC system, periplasmatic (EC 3.6.3.25), no gene assigned.
- Spermidine [extracellular space] <-> Spermidine [periplasm]. Spermidine diffusion extracellular to periplasm, no gene assigned.
- ATP [cytosol] + H2O [cytosol] + Spermidine [periplasm] -> ADP [cytosol] + H+ [cytosol] + phosphate [cytosol] + Spermidine [cytosol]. spermidine transport via ABC system, periplasmatic (EC 3.6.3.31), no gene assigned.
- Sulfinpyrazone Glucuronide [extracellular space] <-> Sulfinpyrazone Glucuronide [periplasm]. Sulfinpyrazone Glucuronide diffusion extracellular to periplasm, no gene assigned.
- H+ [periplasm] + Sulfinpyrazone Glucuronide [periplasm] -> H+ [cytosol] + Sulfinpyrazone Glucuronide [cytosol]. Glucuronate transport in via proton symport Sulfinpyrazone Glucuronide, periplasmatic, no gene assigned.
- Sulfinpyrazone Sulfone Glucuronide [extracellular space] <-> Sulfinpyrazone Sulfone Glucuronide [periplasm]. Sulfinpyrazone Sulfone Glucuronide diffusion extracellular to periplasm, no gene assigned.
- H+ [periplasm] + Sulfinpyrazone Sulfone Glucuronide [periplasm] -> H+ [cytosol] + Sulfinpyrazone Sulfone Glucuronide [cytosol]. Glucuronate transport in via proton symport Sulfinpyrazone Sulfone Glucuronide, periplasmatic, no gene assigned.
- Sulfinpyrazone Sulfone [cytosol] -> Sulfinpyrazone Sulfone [periplasm]. beta-glucuronidase reaction product export Sulfinpyrazone Sulfone, periplasmatic, no gene assigned.
- Sulfinpyrazone Sulfone [extracellular space] <-> Sulfinpyrazone Sulfone [periplasm]. Sulfinpyrazone Sulfone diffusion extracellular to periplasm, no gene assigned.
- Sulfinpyrazone [cytosol] -> Sulfinpyrazone [periplasm]. beta-glucuronidase reaction product export Sulfinpyrazone, periplasmatic, no gene assigned.
- Sulfinpyrazone [extracellular space] <-> Sulfinpyrazone [periplasm]. Sulfinpyrazone diffusion extracellular to periplasm, no gene assigned.
- Sitagliptin M3 (Ether Glucuronide Conjugate Of A Hydroxylated Derivative) [extracellular space] <-> Sitagliptin M3 (Ether Glucuronide Conjugate Of A Hydroxylated Derivative) [periplasm]. Sitagliptin M3 (Ether Glucuronide Conjugate Of A Hydroxylated Derivative) diffusion extracellular to periplasm, no gene assigned.
- H+ [periplasm] + Sitagliptin M3 (Ether Glucuronide Conjugate Of A Hydroxylated Derivative) [periplasm] -> H+ [cytosol] + Sitagliptin M3 (Ether Glucuronide Conjugate Of A Hydroxylated Derivative) [cytosol]. Glucuronate transport in via proton symport Sitagliptin M3 (Ether Glucuronide Conjugate Of A Hydroxylated Derivative), periplasm... <Preview truncated at 128 characters>, no gene assigned.
- Sitagliptin M4 (N-Carbomyl Glucuronide Conjugate) [extracellular space] <-> Sitagliptin M4 (N-Carbomyl Glucuronide Conjugate) [periplasm]. Sitagliptin M4 (N-Carbomyl Glucuronide Conjugate) diffusion extracellular to periplasm, no gene assigned.
- H+ [periplasm] + Sitagliptin M4 (N-Carbomyl Glucuronide Conjugate) [periplasm] -> H+ [cytosol] + Sitagliptin M4 (N-Carbomyl Glucuronide Conjugate) [cytosol]. Glucuronate transport in via proton symport Sitagliptin M4 (N-Carbomyl Glucuronide Conjugate), periplasmatic, no gene assigned.
- Sitagliptin [cytosol] -> Sitagliptin [periplasm]. beta-glucuronidase reaction product export Sitagliptin, periplasmatic, no gene assigned.
- Sitagliptin [extracellular space] <-> Sitagliptin [periplasm]. Sitagliptin diffusion extracellular to periplasm, no gene assigned.
- Sucrose [extracellular space] <-> Sucrose [periplasm]. Sucrose diffusion extracellular to periplasm, no gene assigned.
- Phosphoenolpyruvate [cytosol] + Sucrose [periplasm] -> Pyruvate [cytosol] + Sucrose 6-phosphate [cytosol]. sucrose transport via PEP:Pyr PTS, periplasmatic, no gene assigned.
- sulfoacetate [extracellular space] <-> sulfoacetate [periplasm]. sulfoacetate diffusion extracellular to periplasm, no gene assigned.
- ATP [cytosol] + H2O [cytosol] + sulfoacetate [periplasm] -> ADP [cytosol] + H+ [cytosol] + phosphate [cytosol] + sulfoacetate [cytosol]. sulfoacetate transport via ABC system, periplasmatic, no gene assigned.
- S-4-Hydroxywarfarin Glucuronate [extracellular space] <-> S-4-Hydroxywarfarin Glucuronate [periplasm]. S-4-Hydroxywarfarin Glucuronate diffusion extracellular to periplasm, no gene assigned.
- S-4-Hydroxywarfarin Glucuronate [periplasm] + H+ [periplasm] -> S-4-Hydroxywarfarin Glucuronate [cytosol] + H+ [cytosol]. Glucuronate transport in via proton symport S-4-Hydroxywarfarin Glucuronate, periplasmatic, no gene assigned.
- S-4-Hydroxywarfarin [cytosol] -> S-4-Hydroxywarfarin [periplasm]. beta-glucuronidase reaction product export S-4-Hydroxywarfarin, periplasmatic, no gene assigned.
- S-4-Hydroxywarfarin [extracellular space] <-> S-4-Hydroxywarfarin [periplasm]. S-4-Hydroxywarfarin diffusion extracellular to periplasm, no gene assigned.
- S-6-Hydroxywarfarin Glucuronate [extracellular space] <-> S-6-Hydroxywarfarin Glucuronate [periplasm]. S-6-Hydroxywarfarin Glucuronate diffusion extracellular to periplasm, no gene assigned.
- S-6-Hydroxywarfarin Glucuronate [periplasm] + H+ [periplasm] -> S-6-Hydroxywarfarin Glucuronate [cytosol] + H+ [cytosol]. Glucuronate transport in via proton symport S-6-Hydroxywarfarin Glucuronate, periplasmatic, no gene assigned.
- S-6-Hydroxywarfarin [cytosol] -> S-6-Hydroxywarfarin [periplasm]. beta-glucuronidase reaction product export S-6-Hydroxywarfarin, periplasmatic, no gene assigned.
- S-6-Hydroxywarfarin [extracellular space] <-> S-6-Hydroxywarfarin [periplasm]. S-6-Hydroxywarfarin diffusion extracellular to periplasm, no gene assigned.
- D-Tagaturonate [extracellular space] <-> D-Tagaturonate [periplasm]. D-Tagaturonate diffusion extracellular to periplasm, no gene assigned.
- ATP [cytosol] + H2O [cytosol] + D-Tagaturonate [periplasm] -> ADP [cytosol] + H+ [cytosol] + phosphate [cytosol] + D-Tagaturonate [cytosol]. D-Tagaturonate transport via ABC system, periplasmatic, no gene assigned.
- N-(2-Methyl-3-Chlorophenyl)-Anthranilic Acid [extracellular space] <-> N-(2-Methyl-3-Chlorophenyl)-Anthranilic Acid [periplasm]. N-(2-Methyl-3-Chlorophenyl)-Anthranilic Acid diffusion extracellular to periplasm, no gene assigned.
- H+ [periplasm] + N-(2-Methyl-3-Chlorophenyl)-Anthranilic Acid [periplasm] -> H+ [cytosol] + N-(2-Methyl-3-Chlorophenyl)-Anthranilic Acid [cytosol]. Glucuronate transport in via proton symport N-(2-Methyl-3-Chlorophenyl)-Anthranilic Acid, periplasmatic, no gene assigned.
- Taurine [extracellular space] <-> Taurine [periplasm]. Taurine diffusion extracellular to periplasm, no gene assigned.
- ATP [cytosol] + H2O [cytosol] + Taurine [periplasm] -> ADP [cytosol] + H+ [cytosol] + phosphate [cytosol] + Taurine [cytosol]. taurine transport via ABC system, periplasmatic (EC 3.6.3.36), no gene assigned.
- Troglitazone Glucuronide [extracellular space] <-> Troglitazone Glucuronide [periplasm]. Troglitazone Glucuronide diffusion extracellular to periplasm, no gene assigned.
- H+ [periplasm] + Troglitazone Glucuronide [periplasm] -> H+ [cytosol] + Troglitazone Glucuronide [cytosol]. Glucuronate transport in via proton symport Troglitazone Glucuronide, periplasmatic, no gene assigned.
- Troglitazone [cytosol] -> Troglitazone [periplasm]. beta-glucuronidase reaction product export Troglitazone, periplasmatic, no gene assigned.
- Troglitazone [extracellular space] <-> Troglitazone [periplasm]. Troglitazone diffusion extracellular to periplasm, no gene assigned.
- 5,6,7,8-Tetrahydrofolate [cytosol] -> 5,6,7,8-Tetrahydrofolate [periplasm]. Tetrahydrofolate secretion, periplasmatic, no gene assigned.
- 5,6,7,8-Tetrahydrofolate [extracellular space] <-> 5,6,7,8-Tetrahydrofolate [periplasm]. 5,6,7,8-Tetrahydrofolate diffusion extracellular to periplasm, no gene assigned.
- Thiamin [extracellular space] <-> Thiamin [periplasm]. Thiamin diffusion extracellular to periplasm, no gene assigned.
- ATP [cytosol] + H2O [cytosol] + Thiamin [periplasm] -> ADP [cytosol] + H+ [cytosol] + phosphate [cytosol] + Thiamin [cytosol]. thiamine transport via ABC system, periplasmatic, no gene assigned.
- Thiamin [cytosol] -> Thiamin [periplasm]. Thiamine export via diffusion, periplasmatic, no gene assigned.
- L-threonine [extracellular space] <-> L-threonine [periplasm]. L-threonine diffusion extracellular to periplasm, no gene assigned.
- H+ [periplasm] + L-threonine [periplasm] <-> H+ [cytosol] + L-threonine [cytosol]. L-threonine reversible transport via proton symport, periplasmatic, no gene assigned.
- thiomethyl-sulphoxide-conjugate-acetaminophen [cytosol] -> thiomethyl-sulphoxide-conjugate-acetaminophen [periplasm]. beta-glucuronidase reaction product export thiomethyl-sulphoxide-conjugate-acetaminophen, periplasmatic, no gene assigned.
- thiomethyl-sulphoxide-conjugate-acetaminophen [extracellular space] <-> thiomethyl-sulphoxide-conjugate-acetaminophen [periplasm]. thiomethyl-sulphoxide-conjugate-acetaminophen diffusion extracellular to periplasm, no gene assigned.
- Thymidine [extracellular space] <-> Thymidine [periplasm]. Thymidine diffusion extracellular to periplasm, no gene assigned.
- H+ [periplasm] + Thymidine [periplasm] <-> H+ [cytosol] + Thymidine [cytosol]. Thymidine Transport in via Proton Symport Reversible, periplasmatic, no gene assigned.
- Sodium [periplasm] + Thymidine [periplasm] -> Sodium [cytosol] + Thymidine [cytosol]. Thymidine Transport in via Sodium Symport, periplasmatic, no gene assigned.
- Tolfenamic Acid 1A [cytosol] -> Tolfenamic Acid 1A [periplasm]. beta-glucuronidase reaction product export Tolfenamic Acid 1A, periplasmatic, no gene assigned.
- Tolfenamic Acid 1A [extracellular space] <-> Tolfenamic Acid 1A [periplasm]. Tolfenamic Acid 1A diffusion extracellular to periplasm, no gene assigned.
- Tolfenamic Acid 1B [cytosol] -> Tolfenamic Acid 1B [periplasm]. beta-glucuronidase reaction product export Tolfenamic Acid 1B, periplasmatic, no gene assigned.
- Tolfenamic Acid 1B [extracellular space] <-> Tolfenamic Acid 1B [periplasm]. Tolfenamic Acid 1B diffusion extracellular to periplasm, no gene assigned.
- Tolfenamic Acid 1X [cytosol] -> Tolfenamic Acid 1X [periplasm]. beta-glucuronidase reaction product export Tolfenamic Acid 1X, periplasmatic, no gene assigned.
- Tolfenamic Acid 1X [extracellular space] <-> Tolfenamic Acid 1X [periplasm]. Tolfenamic Acid 1X diffusion extracellular to periplasm, no gene assigned.
- Tolfenamic Acid 2A [cytosol] -> Tolfenamic Acid 2A [periplasm]. beta-glucuronidase reaction product export Tolfenamic Acid 2A, periplasmatic, no gene assigned.
- Tolfenamic Acid 2A [extracellular space] <-> Tolfenamic Acid 2A [periplasm]. Tolfenamic Acid 2A diffusion extracellular to periplasm, no gene assigned.
- Tolfenamic Acid 2 [cytosol] -> Tolfenamic Acid 2 [periplasm]. beta-glucuronidase reaction product export Tolfenamic Acid 2, periplasmatic, no gene assigned.
- Tolfenamic Acid 2 [extracellular space] <-> Tolfenamic Acid 2 [periplasm]. Tolfenamic Acid 2 diffusion extracellular to periplasm, no gene assigned.
- Tolfenamic Acid 3 [cytosol] -> Tolfenamic Acid 3 [periplasm]. beta-glucuronidase reaction product export Tolfenamic Acid 3, periplasmatic, no gene assigned.
- Tolfenamic Acid 3 [extracellular space] <-> Tolfenamic Acid 3 [periplasm]. Tolfenamic Acid 3 diffusion extracellular to periplasm, no gene assigned.
- Tolfenamic Acid 4 [cytosol] -> Tolfenamic Acid 4 [periplasm]. beta-glucuronidase reaction product export Tolfenamic Acid 4, periplasmatic, no gene assigned.
- Tolfenamic Acid 4 [extracellular space] <-> Tolfenamic Acid 4 [periplasm]. Tolfenamic Acid 4 diffusion extracellular to periplasm, no gene assigned.
- N-(2-Hydroxymethyl-3-Chlorophenyl)-Anthranilic Acid [extracellular space] <-> N-(2-Hydroxymethyl-3-Chlorophenyl)-Anthranilic Acid [periplasm]. N-(2-Hydroxymethyl-3-Chlorophenyl)-Anthranilic Acid  diffusion extracellular to periplasm, no gene assigned.
- H+ [periplasm] + N-(2-Hydroxymethyl-3-Chlorophenyl)-Anthranilic Acid [periplasm] -> H+ [cytosol] + N-(2-Hydroxymethyl-3-Chlorophenyl)-Anthranilic Acid [cytosol]. Glucuronate transport in via proton symport N-(2-Hydroxymethyl-3-Chlorophenyl)-Anthranilic Acid, periplasmatic, no gene assigned.
- N-(2-Hydroxymethyl-3-Chloro-4-Hydroxyphenyl)-Anthranilic Acid [extracellular space] <-> N-(2-Hydroxymethyl-3-Chloro-4-Hydroxyphenyl)-Anthranilic Acid [periplasm]. N-(2-Hydroxymethyl-3-Chloro-4-Hydroxyphenyl)-Anthranilic Acid  diffusion extracellular to periplasm, no gene assigned.
- H+ [periplasm] + N-(2-Hydroxymethyl-3-Chloro-4-Hydroxyphenyl)-Anthranilic Acid [periplasm] -> H+ [cytosol] + N-(2-Hydroxymethyl-3-Chloro-4-Hydroxyphenyl)-Anthranilic Acid [cytosol]. Glucuronate transport in via proton symport N-(2-Hydroxymethyl-3-Chloro-4-Hydroxyphenyl)-Anthranilic Acid, periplasmatic, no gene assigned.
- N-(2-Formyl-3-Chlorophenyl) Anthranilic Acid [extracellular space] <-> N-(2-Formyl-3-Chlorophenyl) Anthranilic Acid [periplasm]. N-(2-Formyl-3-Chlorophenyl) Anthranilic Acid  diffusion extracellular to periplasm, no gene assigned.
- H+ [periplasm] + N-(2-Formyl-3-Chlorophenyl) Anthranilic Acid [periplasm] -> H+ [cytosol] + N-(2-Formyl-3-Chlorophenyl) Anthranilic Acid [cytosol]. Glucuronate transport in via proton symport N-(2-Formyl-3-Chlorophenyl) Anthranilic Acid, periplasmatic, no gene assigned.
- Tolfenamic Acid M4A [extracellular space] <-> Tolfenamic Acid M4A [periplasm]. Tolfenamic Acid M4A diffusion extracellular to periplasm, no gene assigned.
- H+ [periplasm] + Tolfenamic Acid M4A [periplasm] -> H+ [cytosol] + Tolfenamic Acid M4A [cytosol]. Glucuronate transport in via proton symport Tolfenamic Acid M4A, periplasmatic, no gene assigned.
- N-(2-Methyl-3- Chloro-4-Hydroxyphenyl)-Anthranilic Acid [extracellular space] <-> N-(2-Methyl-3- Chloro-4-Hydroxyphenyl)-Anthranilic Acid [periplasm]. N-(2-Methyl-3- Chloro-4-Hydroxyphenyl)-Anthranilic Acid  diffusion extracellular to periplasm, no gene assigned.
- H+ [periplasm] + N-(2-Methyl-3- Chloro-4-Hydroxyphenyl)-Anthranilic Acid [periplasm] -> H+ [cytosol] + N-(2-Methyl-3- Chloro-4-Hydroxyphenyl)-Anthranilic Acid [cytosol]. Glucuronate transport in via proton symport N-(2-Methyl-3- Chloro-4-Hydroxyphenyl)-Anthranilic Acid, periplasmatic, no gene assigned.
- Tolfenamic Acid M5A [extracellular space] <-> Tolfenamic Acid M5A [periplasm]. Tolfenamic Acid M5A diffusion extracellular to periplasm, no gene assigned.
- H+ [periplasm] + Tolfenamic Acid M5A [periplasm] -> H+ [cytosol] + Tolfenamic Acid M5A [cytosol]. Glucuronate transport in via proton symport Tolfenamic Acid M5A, periplasmatic, no gene assigned.
- Tolfenamic Acid M5B [extracellular space] <-> Tolfenamic Acid M5B [periplasm]. Tolfenamic Acid M5B diffusion extracellular to periplasm, no gene assigned.
- H+ [periplasm] + Tolfenamic Acid M5B [periplasm] -> H+ [cytosol] + Tolfenamic Acid M5B [cytosol]. Glucuronate transport in via proton symport Tolfenamic Acid M5B, periplasmatic, no gene assigned.
- N-(2-Methyl-3-Chloro-5-Hydroxyphenyl)-Anthranilic Acid [extracellular space] <-> N-(2-Methyl-3-Chloro-5-Hydroxyphenyl)-Anthranilic Acid [periplasm]. N-(2-Methyl-3-Chloro-5-Hydroxyphenyl)-Anthranilic Acid  diffusion extracellular to periplasm, no gene assigned.
- H+ [periplasm] + N-(2-Methyl-3-Chloro-5-Hydroxyphenyl)-Anthranilic Acid [periplasm] -> H+ [cytosol] + N-(2-Methyl-3-Chloro-5-Hydroxyphenyl)-Anthranilic Acid [cytosol]. Glucuronate transport in via proton symport N-(2-Methyl-3-Chloro-5-Hydroxyphenyl)-Anthranilic Acid, periplasmatic, no gene assigned.
- N-(2-Methyl-3-Chloro-5-Hydroxyphenyl)-Anthranilic Acid [cytosol] -> N-(2-Methyl-3-Chloro-5-Hydroxyphenyl)-Anthranilic Acid [periplasm]. beta-glucuronidase reaction product export N-(2-Methyl-3-Chloro-5-Hydroxyphenyl)-Anthranilic Acid, periplasmatic, no gene assigned.
- N-(2-Carboxy-3-Chlorophenyl)-Anthranilic Acid [extracellular space] <-> N-(2-Carboxy-3-Chlorophenyl)-Anthranilic Acid [periplasm]. N-(2-Carboxy-3-Chlorophenyl)-Anthranilic Acid  diffusion extracellular to periplasm, no gene assigned.
- H+ [periplasm] + N-(2-Carboxy-3-Chlorophenyl)-Anthranilic Acid [periplasm] -> H+ [cytosol] + N-(2-Carboxy-3-Chlorophenyl)-Anthranilic Acid [cytosol]. Glucuronate transport in via proton symport N-(2-Carboxy-3-Chlorophenyl)-Anthranilic Acid, periplasmatic, no gene assigned.
- N-(2-Methyl-3-Chloro-4-Metoxyphenyl)-Anthranilic Acid [extracellular space] <-> N-(2-Methyl-3-Chloro-4-Metoxyphenyl)-Anthranilic Acid [periplasm]. N-(2-Methyl-3-Chloro-4-Metoxyphenyl)-Anthranilic Acid  diffusion extracellular to periplasm, no gene assigned.
- H+ [periplasm] + N-(2-Methyl-3-Chloro-4-Metoxyphenyl)-Anthranilic Acid [periplasm] -> H+ [cytosol] + N-(2-Methyl-3-Chloro-4-Metoxyphenyl)-Anthranilic Acid [cytosol]. Glucuronate transport in via proton symport N-(2-Methyl-3-Chloro-4-Metoxyphenyl)-Anthranilic Acid, periplasmatic, no gene assigned.
- Tolfenamic Acid [cytosol] -> Tolfenamic Acid [periplasm]. beta-glucuronidase reaction product export Tolfenamic Acid, periplasmatic, no gene assigned.
- Tolfenamic Acid [extracellular space] <-> Tolfenamic Acid [periplasm]. Tolfenamic Acid diffusion extracellular to periplasm, no gene assigned.
- Telmisartan Glucuronide [extracellular space] <-> Telmisartan Glucuronide [periplasm]. Telmisartan Glucuronide diffusion extracellular to periplasm, no gene assigned.
- H+ [periplasm] + Telmisartan Glucuronide [periplasm] -> H+ [cytosol] + Telmisartan Glucuronide [cytosol]. Glucuronate transport in via proton symport Telmisartan Glucuronide, periplasmatic, no gene assigned.
- Telmisartan [cytosol] -> Telmisartan [periplasm]. beta-glucuronidase reaction product export Telmisartan, periplasmatic, no gene assigned.
- Telmisartan [extracellular space] <-> Telmisartan [periplasm]. Telmisartan diffusion extracellular to periplasm, no gene assigned.
- thiomethyl-conjugate-acetaminophen [cytosol] -> thiomethyl-conjugate-acetaminophen [periplasm]. beta-glucuronidase reaction product export thiomethyl-conjugate-acetaminophen, periplasmatic, no gene assigned.
- thiomethyl-conjugate-acetaminophen [extracellular space] <-> thiomethyl-conjugate-acetaminophen [periplasm]. thiomethyl-conjugate-acetaminophen diffusion extracellular to periplasm, no gene assigned.
- Trimethylamine N-oxide [extracellular space] <-> Trimethylamine N-oxide [periplasm]. Trimethylamine N-oxide diffusion extracellular to periplasm, no gene assigned.
- trimethylamine [extracellular space] <-> trimethylamine [periplasm]. trimethylamine diffusion extracellular to periplasm, no gene assigned.
- Tolcapone N-Acetyl Amino Glucuronide [extracellular space] <-> Tolcapone N-Acetyl Amino Glucuronide [periplasm]. Tolcapone N-Acetyl Amino Glucuronide diffusion extracellular to periplasm, no gene assigned.
- H+ [periplasm] + Tolcapone N-Acetyl Amino Glucuronide [periplasm] -> H+ [cytosol] + Tolcapone N-Acetyl Amino Glucuronide [cytosol]. Glucuronate transport in via proton symport Tolcapone N-Acetyl Amino Glucuronide, periplasmatic, no gene assigned.
- Tolcapone N-Acetyl Amino Metabolite [cytosol] -> Tolcapone N-Acetyl Amino Metabolite [periplasm]. beta-glucuronidase reaction product export Tolcapone N-Acetyl Amino Metabolite, periplasmatic, no gene assigned.
- Tolcapone N-Acetyl Amino Metabolite [extracellular space] <-> Tolcapone N-Acetyl Amino Metabolite [periplasm]. Tolcapone N-Acetyl Amino Metabolite diffusion extracellular to periplasm, no gene assigned.
- Tolcapone Amine Glucuronide [extracellular space] <-> Tolcapone Amine Glucuronide [periplasm]. Tolcapone Amine Glucuronide diffusion extracellular to periplasm, no gene assigned.
- H+ [periplasm] + Tolcapone Amine Glucuronide [periplasm] -> H+ [cytosol] + Tolcapone Amine Glucuronide [cytosol]. Glucuronate transport in via proton symport Tolcapone Amine Glucuronide, periplasmatic, no gene assigned.
- Tolcapone Amine Derivative [cytosol] -> Tolcapone Amine Derivative [periplasm]. beta-glucuronidase reaction product export Tolcapone Amine Derivative, periplasmatic, no gene assigned.
- Tolcapone Amine Derivative [extracellular space] <-> Tolcapone Amine Derivative [periplasm]. Tolcapone Amine Derivative diffusion extracellular to periplasm, no gene assigned.
- Tolcapone 3-Beta-D-Glucuronide [extracellular space] <-> Tolcapone 3-Beta-D-Glucuronide [periplasm]. Tolcapone 3-Beta-D-Glucuronide diffusion extracellular to periplasm, no gene assigned.
- H+ [periplasm] + Tolcapone 3-Beta-D-Glucuronide [periplasm] -> H+ [cytosol] + Tolcapone 3-Beta-D-Glucuronide [cytosol]. Glucuronate transport in via proton symport Tolcapone 3-Beta-D-Glucuronide, periplasmatic, no gene assigned.
- Tolcapone [cytosol] -> Tolcapone [periplasm]. beta-glucuronidase reaction product export Tolcapone?Ñ?è, periplasmatic, no gene assigned.
- Tolcapone [extracellular space] <-> Tolcapone [periplasm]. Tolcapone?Ñ?è diffusion extracellular to periplasm, no gene assigned.
- Tempol Hydroxylamine [cytosol] -> Tempol Hydroxylamine [periplasm]. beta-glucuronidase reaction product export Tempol Hydroxylamine, periplasmatic, no gene assigned.
- Tempol Hydroxylamine [extracellular space] <-> Tempol Hydroxylamine [periplasm]. Tempol Hydroxylamine diffusion extracellular to periplasm, no gene assigned.
- Tempol 1-O-Glucuronide And 4-O-Glucoside [extracellular space] <-> Tempol 1-O-Glucuronide And 4-O-Glucoside [periplasm]. Tempol 1-O-Glucuronide And 4-O-Glucoside diffusion extracellular to periplasm, no gene assigned.
- H+ [periplasm] + Tempol 1-O-Glucuronide And 4-O-Glucoside [periplasm] -> H+ [cytosol] + Tempol 1-O-Glucuronide And 4-O-Glucoside [cytosol]. Glucuronate transport in via proton symport Tempol 1-O-Glucuronide And 4-O-Glucoside, periplasmatic, no gene assigned.
- Tempol 4-O-Glucuronide [extracellular space] <-> Tempol 4-O-Glucuronide [periplasm]. Tempol 4-O-Glucuronide diffusion extracellular to periplasm, no gene assigned.
- H+ [periplasm] + Tempol 4-O-Glucuronide [periplasm] -> H+ [cytosol] + Tempol 4-O-Glucuronide [cytosol]. Glucuronate transport in via proton symport Tempol 4-O-Glucuronide, periplasmatic, no gene assigned.
- Tempol 4-O-Glucoside [cytosol] -> Tempol 4-O-Glucoside [periplasm]. beta-glucuronidase reaction product export Tempol 4-O-Glucoside, periplasmatic, no gene assigned.
- Tempol 4-O-Glucoside [extracellular space] <-> Tempol 4-O-Glucoside [periplasm]. Tempol 4-O-Glucoside diffusion extracellular to periplasm, no gene assigned.
- Trehalose [extracellular space] <-> Trehalose [periplasm]. Trehalose diffusion extracellular to periplasm, no gene assigned.
- Phosphoenolpyruvate [cytosol] + Trehalose [periplasm] -> Pyruvate [cytosol] + alpha,alpha-Trehalose 6-phosphate [cytosol]. trehalose transport via PEP:Pyr PTS, periplasmatic (EC 2.7.1.69), no gene assigned.
- L-tryptophan [extracellular space] <-> L-tryptophan [periplasm]. L-tryptophan diffusion extracellular to periplasm, no gene assigned.
- H+ [periplasm] + L-tryptophan [periplasm] <-> H+ [cytosol] + L-tryptophan [cytosol]. L-tryptophan reversible transport via proton symport, periplasmatic, no gene assigned.
- thiomethyl-sulphoxide-acetaminophen-glucuronide [extracellular space] <-> thiomethyl-sulphoxide-acetaminophen-glucuronide [periplasm]. thiomethyl-sulphoxide-acetaminophen-glucuronide diffusion extracellular to periplasm, no gene assigned.
- H+ [periplasm] + thiomethyl-sulphoxide-acetaminophen-glucuronide [periplasm] -> H+ [cytosol] + thiomethyl-sulphoxide-acetaminophen-glucuronide [cytosol]. Glucuronate transport in via proton symport thiomethyl-sulphoxide-acetaminophen-glucuronide, periplasmatic, no gene assigned.
- thiosulfate(2-) [extracellular space] <-> thiosulfate(2-) [periplasm]. thiosulfate(2-) diffusion extracellular to periplasm, no gene assigned.
- ATP [cytosol] + H2O [cytosol] + thiosulfate(2-) [periplasm] -> ADP [cytosol] + H+ [cytosol] + phosphate [cytosol] + thiosulfate(2-) [cytosol]. thiosulfate transport via ABC system, periplasmatic (EC 3.6.3.25), no gene assigned.
- tetradecanoate (n-C14:0) [extracellular space] <-> tetradecanoate (n-C14:0) [periplasm]. tetradecanoate (n-C14:0) diffusion extracellular to periplasm, no gene assigned.
- H+ [periplasm] + tetradecanoate (n-C14:0) [periplasm] -> H+ [cytosol] + tetradecanoate (n-C14:0) [cytosol]. Tetradecanoate transport via proton symport, periplasmatic, no gene assigned.
- L-tyrosine [extracellular space] <-> L-tyrosine [periplasm]. L-tyrosine diffusion extracellular to periplasm, no gene assigned.
- H+ [periplasm] + L-tyrosine [periplasm] <-> H+ [cytosol] + L-tyrosine [cytosol]. L-tyrosine reversible transport via proton symport, periplasmatic, no gene assigned.
- uracil [extracellular space] <-> uracil [periplasm]. uracil diffusion extracellular to periplasm, no gene assigned.
- H+ [periplasm] + uracil [periplasm] -> H+ [cytosol] + uracil [cytosol]. uracil transport in via proton symport, periplasmatic, no gene assigned.
- Uridine [extracellular space] <-> Uridine [periplasm]. Uridine diffusion extracellular to periplasm, no gene assigned.
- H+ [periplasm] + Uridine [periplasm] <-> H+ [cytosol] + Uridine [cytosol]. Uridine Transport in via Proton Symport Reversible, periplasmatic, no gene assigned.
- Sodium [periplasm] + Uridine [periplasm] -> Sodium [cytosol] + Uridine [cytosol]. Uridine Transport in via Sodium Symport, periplasmatic, no gene assigned.
- L-valine [extracellular space] <-> L-valine [periplasm]. L-valine diffusion extracellular to periplasm, no gene assigned.
- ATP [cytosol] + H2O [cytosol] + L-valine [periplasm] -> ADP [cytosol] + H+ [cytosol] + phosphate [cytosol] + L-valine [cytosol]. L-valine transport via ABC system, periplasmatic, no gene assigned.
- H+ [periplasm] + L-valine [periplasm] <-> H+ [cytosol] + L-valine [cytosol]. L-valine reversible transport via proton symport, periplasmatic, no gene assigned.
- Xanthine [extracellular space] <-> Xanthine [periplasm]. Xanthine diffusion extracellular to periplasm, no gene assigned.
- H+ [periplasm] + Xanthine [periplasm] -> H+ [cytosol] + Xanthine [cytosol]. xanthine transport in via proton symport, periplasmatic, no gene assigned.
- aldehydo-D-xylose [extracellular space] <-> aldehydo-D-xylose [periplasm]. aldehydo-D-xylose diffusion extracellular to periplasm, no gene assigned.
- ATP [cytosol] + H2O [cytosol] + aldehydo-D-xylose [periplasm] -> ADP [cytosol] + H+ [cytosol] + phosphate [cytosol] + aldehydo-D-xylose [cytosol]. D-xylose transport via ABC system, periplasmatic, no gene assigned.
- aldehydo-D-xylose [periplasm] <-> aldehydo-D-xylose [cytosol]. D-Xylose Reversible Transport, periplasmatic, no gene assigned.
- Zinc [extracellular space] <-> Zinc [periplasm]. Zinc diffusion extracellular to periplasm, no gene assigned.
- ATP [cytosol] + H2O [cytosol] + Zinc [periplasm] -> ADP [cytosol] + H+ [cytosol] + phosphate [cytosol] + Zinc [cytosol]. zinc transport via ABC system, periplasmatic (EC 3.6.3.5), no gene assigned.

Subsystem: Transport, periplasmatic